One subsystem of AGORA2 Escherichia coli DEC6B, a genome-scale metabolic model of Escherichia coli DEC6B, version 2.01: 195 reactions and 69 genes (part 1 of 2).

- 1-Alkenyl-2-acylglycerol + CDPcholine <=> Choline plasmalogen + CMP + proton in the cytosol. CDPcholine:1-alkenyl-2-acylglycerol cholinephosphotransferase, encoded by WP_001297350.1.
- 1-alkyl-sn-glycerol 3-phosphate(1-) + Acetyl-CoA + proton <=> 2-Acetyl-1-alkyl-sn-glycero-3-phosphate + Coenzyme A in the cytosol. Acetyl-CoA:1-alkyl-sn-glycero-3-phosphate 2-O-acetyltransferase, encoded by ECDEC6B_RS13370 or WP_000989419.1.
- 14-methyl-hexa-decanoyl-ACP + Coenzyme A <=> acyl carrier protein + fa12coa,Anteiso-C17:0 CoA Anteisoheptadecanoyl-CoA in the cytosol. 14-methyl-hexa-decanoyl-ACP[acyl-carrier-protein] transferase (EC 2.3.1.180), encoded by ECDEC6B_RS17060. MetaNetX MNXR53361.
- 2-methylbutanoyl-CoA(4-) + acyl carrier protein <=> 2-methylbutanoyl-ACP,2-methylbutyryl-ACP + Coenzyme A in the cytosol. 2-methylbutanoyl-CoA[acyl-carrier-protein] transferase (EC 2.3.1.180), encoded by ECDEC6B_RS17060. MetaNetX MNXR53357.
- 12-methyl-tetra-decanoyl-ACP + Coenzyme A <=> acyl carrier protein + fa4coa,Anteiso-C15:0 CoA Anteisopentadecanoyl-CoA in the cytosol. 12-methyl-tetra-decanoyl-ACP[acyl-carrier-protein] transferase (EC 2.3.1.180), encoded by ECDEC6B_RS17060. MetaNetX MNXR53360.
- acyl carrier protein + isobutyryl-CoA(4-) <=> 2-methylpropionyl-ACP,isobutyryl-ACP + Coenzyme A in the cytosol. 2-methylpropionyl-CoA[acyl-carrier-protein] transferase (EC 2.3.1.180), encoded by ECDEC6B_RS17060. MetaNetX MNXR53359.
- 14-methyl-pentadecanoyl-ACP + Coenzyme A <=> acyl carrier protein + fa6coa,Iso-C16:0 CoA Isohexadecanoyl-CoA in the cytosol. 14-methyl-pentadecanoyl-ACP[acyl-carrier-protein] transferase (EC 2.3.1.180), encoded by ECDEC6B_RS17060. MetaNetX MNXR53365.
- 15-methyl-hexa-decanoyl-ACP + Coenzyme A <=> acyl carrier protein + fa11coa, Iso-C17:0 CoA Isoheptadecanoyl-CoA in the cytosol. 15-methyl-hexa-decanoyl-ACP[acyl-carrier-protein] transferase (EC 2.3.1.180), encoded by ECDEC6B_RS17060. MetaNetX MNXR53363.
- 13-methyl-tetra-decanoyl-ACP + Coenzyme A <=> acyl carrier protein + fa3coa,Iso-C15:0 CoA Isopentadecanoyl-CoA in the cytosol. 13-methyl-tetra-decanoyl-ACP[acyl-carrier-protein] transferase (EC 2.3.1.180), encoded by ECDEC6B_RS17060. MetaNetX MNXR53362.
- 12-methyl-tridecanoyl-ACP + Coenzyme A <=> acyl carrier protein + fa1coa,Iso-C14:0 CoA Isotetradecanoyl-CoA in the cytosol. 12-methyl-tridecanoyl-ACP[acyl-carrier-protein] transferase (EC 2.3.1.180), encoded by ECDEC6B_RS17060. MetaNetX MNXR53364.
- acyl carrier protein + Isovaleryl-CoA <=> 3-methylbutanoyl-ACP,isovaleryl-ACP + Coenzyme A in the cytosol. 3-methylbutanoyl-CoA[acyl-carrier-protein] transferase (EC 2.3.1.180), encoded by ECDEC6B_RS17060. MetaNetX MNXR53358.
- Coenzyme A + Palmitoyl-ACP (n-C16:0ACP) <=> acyl carrier protein + Palmitoyl-CoA (n-C16:0CoA) in the cytosol. hexadecanoyl-ACP[acyl-carrier-protein] transferase (EC 2.3.1.180), encoded by ECDEC6B_RS17060. MetaNetX MNXR78083.
- Coenzyme A + Octadecanoyl-ACP (n-C18:0ACP) <=> acyl carrier protein + Stearoyl-CoA (n-C18:0CoA) in the cytosol. stearyl-ACP[acyl-carrier-protein] transferase (EC 2.3.1.180), encoded by ECDEC6B_RS17060. MetaNetX MNXR53368.
- Coenzyme A + Myristoyl-ACP (n-C14:0ACP) <=> acyl carrier protein + Tetradecanoyl-CoA (n-C14:0CoA) in the cytosol. tetradecanoyl-ACP[acyl-carrier-protein] transferase (EC 2.3.1.180), encoded by ECDEC6B_RS17060. MetaNetX MNXR53366.
- Glycerol 3-phosphate + proton + fa1coa,Iso-C14:0 CoA Isotetradecanoyl-CoA => 1-isotetradecanoyl-sn-glycerol 3-phosphate (12-methyl-tridecanoyl, iso-C14) + Coenzyme A in the cytosol. isotetradecanoyl-glycerol-3-phosphate O-acyltransferase (EC 2.3.1.15), encoded by (WP_001272796.1 or ECDEC6B_RS01825) or (ECDEC6B_RS06250 and ECDEC6B_RS17070). MetaNetX MNXR28664.
- Glycerol 3-phosphate + proton + fa3coa,Iso-C15:0 CoA Isopentadecanoyl-CoA => 1-isopentadecanoyl-sn-glycerol 3-phosphate (13-methyl-tetradecanoyl, iso-C15) + Coenzyme A in the cytosol. isopentadecanoyl-glycerol-3-phosphate O-acyltransferase (EC 2.3.1.15), encoded by (ECDEC6B_RS01825 or WP_001272796.1) or (ECDEC6B_RS17070 and ECDEC6B_RS06250). MetaNetX MNXR28665.
- 1-isoheptadecanoyl-sn-glycerol 3-phosphate (15-methyl-hexadecanoyl, iso-C17) + fa11coa, Iso-C17:0 CoA Isoheptadecanoyl-CoA => Coenzyme A + 1,2-diisoheptadecanoyl-sn-glycerol 3-phosphate (15-methyl-hexadecanoyl, iso-C17) in the cytosol. isoheptadecanoyl-1-acylglycerol-3-phosphate O-acyltransferase (EC 2.3.1.51), no gene assigned. MetaNetX MNXR28672.
- CTP + proton + 1,2-diisoheptadecanoyl-sn-glycerol 3-phosphate (15-methyl-hexadecanoyl, iso-C17) => CDP-1,2-diisoheptadecanoylglycerol (15-methyl-hexadecanoyl, iso-C17) + Diphosphate in the cytosol. isoheptadecanoyl-phosphatidate cytidylyltransferase (EC 2.7.7.41), encoded by ECDEC6B_RS22325 or ECDEC6B_RS15460 or WP_000922446.1. MetaNetX MNXR80501.
- CDP-1,2-diisoheptadecanoylglycerol (15-methyl-hexadecanoyl, iso-C17) + Glycerol 3-phosphate => CMP + proton + Phosphatidylglycerophosphate (15-methyl-hexadecanoyl, iso-C17) in the cytosol. isoheptadecanoyl-CDPdiacylglycerolsn-glycerol-3-phosphate 3-phosphatidyltransferase (EC 2.7.8.5), encoded by ECDEC6B_RS12150 or ECDEC6B_RS15465 or WP_001160187.1. MetaNetX MNXR28716.
- Water + Phosphatidylglycerophosphate (15-methyl-hexadecanoyl, iso-C17) => Phosphatidylglycerol (15-methyl-hexadecanoyl, iso-C17) + hydrogenphosphate in the cytosol. isoheptadecanoyl-Phosphatidylglycerophosphate phosphohydrolase (EC 3.1.3.27), encoded by (ECDEC6B_RS0123700 or WP_000154044.1) or (ECDEC6B_RS15890 or WP_001256538.1). MetaNetX MNXR28722.
- 2 Phosphatidylglycerol (15-methyl-hexadecanoyl, iso-C17) <=> cardiolipin (15-methyl-hexadecanoyl, iso-C17) + Glycerol in the cytosol. isoheptadecanoyl-cardiolipin synthase (EC 2.7.8.-), encoded by ECDEC6B_RS19405 or ECDEC6B_RS16170. MetaNetX MNXR80556.
- 2 Phosphatidylglycerol (ditetradecanoyl, n-C14:0) <=> cardiolipin (tetratetradecanoyl, n-C14:0) + Glycerol in the cytosol. myristoyl-cardiolipin synthase (EC 2.7.8.-), encoded by ECDEC6B_RS19405 or ECDEC6B_RS16170. MetaNetX MNXR94338.
- 2 Phosphatidylglycerol (dihexadecanoyl, n-C16:0) <=> cardiolipin (tetrahexadecanoyl, n-C16:0) + Glycerol in the cytosol. palmitoyl-cardiolipin synthase (EC 2.7.8.-), encoded by ECDEC6B_RS16170 or ECDEC6B_RS19405. MetaNetX MNXR80553.
- 2 Phosphatidylglycerol (dioctadecanoyl, n-C18:0) <=> cardiolipin (tetraoctadecanoyl, n-C18:0) + Glycerol in the cytosol. stearoyl-cardiolipin synthase (EC 2.7.8.-), encoded by ECDEC6B_RS19405 or ECDEC6B_RS16170. MetaNetX MNXR80555.
- 2 Phosphatidylglycerol (12-methyl-tetradecanoyl, anteiso-C15) <=> cardiolipin (12-methyl-tetradecanoyl, anteiso-C15) + Glycerol in the cytosol. anteisopentadecanoyl-cardiolipin synthase (EC 2.7.8.-), encoded by ECDEC6B_RS19405 or ECDEC6B_RS16170. MetaNetX MNXR80560.
- 2 Phosphatidylglycerol (14-methyl-hexadecanoyl, anteiso-C17) <=> cardiolipin (14-methyl-hexadecanoyl, anteiso-C17) + Glycerol in the cytosol. anteisoheptadecanoyl-cardiolipin synthase (EC 2.7.8.-), encoded by ECDEC6B_RS16170 or ECDEC6B_RS19405. MetaNetX MNXR80557.
- 2 Phosphatidylglycerol (12-methyltridecanoyl, iso-C14) <=> cardiolipin (12-methyl-tridecanoyl, iso-C14) + Glycerol in the cytosol. isotetradecanoyl-cardiolipin synthase (EC 2.7.8.-), encoded by ECDEC6B_RS19405 or ECDEC6B_RS16170. MetaNetX MNXR80558.
- 2 Phosphatidylglycerol (13-methyltetradecanoyl, iso-C15) <=> cardiolipin (13-methyl-tetradecanoyl, iso-C15) + Glycerol in the cytosol. isopentadecanoyl-cardiolipin synthase (EC 2.7.8.-), encoded by ECDEC6B_RS16170 or ECDEC6B_RS19405. MetaNetX MNXR80559.
- 2 Phosphatidylglycerol (14-methylpentadecanoyl, iso-C16) <=> cardiolipin (14-methyl-pentadecanoyl, iso-C16) + Glycerol in the cytosol. isohexadecanoyl-cardiolipin synthase (EC 2.7.8.-), encoded by ECDEC6B_RS16170 or ECDEC6B_RS19405. MetaNetX MNXR80561.
- Glycerol + Nicotinamide adenine dinucleotide => glycerone + proton + Nicotinamide adenine dinucleotide - reduced in the cytosol. Glycerol dehydrogenase (EC 1.1.1.6), encoded by (ECDEC6B_RS02315 or WP_000374004.1 or ECDEC6B_RS20215) or (ECDEC6B_RS02315 or WP_000374004.1 or ECDEC6B_RS20215). MetaNetX MNXR69172.
- ATP + Glycerol => ADP + Glycerol 3-phosphate + proton in the cytosol. Glycerol Kinase (EC 2.7.1.30), encoded by ECDEC6B_RS02405 or WP_029208390.1. Rhea 21647; KEGG R00847; MetaNetX MNXR100348.
- Dodecanoyl-ACP (n-C12:0ACP) + Glycerol 3-phosphate => 1-acyl-sn-glycerol 3-phosphate(2-) + acyl carrier protein in the cytosol. glycerol-3-phosphate acyltransferase (C12:0) (EC 2.3.1.15), encoded by (ECDEC6B_RS01825 or WP_001272796.1) or (ECDEC6B_RS17070 and ECDEC6B_RS06250). MetaNetX MNXR55513.
- 1-acyl-sn-glycerol 3-phosphate(2-) + Water => laurate + Glycerol 3-phosphate + proton in the cytosol. Lysophospholipase L1 (2-acylglycerophosphotidate, n-C12:0) (EC 3.1.1.5), encoded by WP_000487654.1 or ECDEC6B_RS02910. MetaNetX MNXR3269.
- Glycerol 3-phosphate + Myristoyl-ACP (n-C14:0ACP) => 1-tetradecanoyl-sn-glycerol 3-phosphate + acyl carrier protein in the cytosol. glycerol-3-phosphate acyltransferase (C14:0) (EC 2.3.1.15), encoded by (ECDEC6B_RS01825 or WP_001272796.1) or (ECDEC6B_RS06250 and ECDEC6B_RS17070). MetaNetX MNXR69065.
- 1-tetradecanoyl-sn-glycerol 3-phosphate + Water => Glycerol 3-phosphate + proton + tetradecanoate (n-C14:0) in the cytosol. Lysophospholipase L1 (2-acylglycerophosphotidate, n-C14:0) (EC 3.1.1.5), encoded by WP_000487654.1 or ECDEC6B_RS02910. MetaNetX MNXR3270.
- Glycerol 3-phosphate + cis-tetradec-7-enoyl-[acyl-carrier protein] (n-C14:1) => 1-tetradec-7-enoyl-sn-glycerol 3-phosphate + acyl carrier protein in the cytosol. glycerol-3-phosphate acyltransferase (C14:1) (EC 2.3.1.15), encoded by (ECDEC6B_RS01825 or WP_001272796.1) or (ECDEC6B_RS17070 and ECDEC6B_RS06250). MetaNetX MNXR69066.
- 1-tetradec-7-enoyl-sn-glycerol 3-phosphate + Water => Glycerol 3-phosphate + proton + tetradecenoate (n-C14:1) in the cytosol. Lysophospholipase L1 (2-acylglycerophosphotidate, n-C14:1) (EC 3.1.1.5), encoded by WP_000487654.1 or ECDEC6B_RS02910. MetaNetX MNXR69333.
- Glycerol 3-phosphate + Palmitoyl-ACP (n-C16:0ACP) => 1-hexadecanoyl-sn-glycerol 3-phosphate + acyl carrier protein in the cytosol. glycerol-3-phosphate acyltransferase (C16:0) (EC 2.3.1.15), encoded by (ECDEC6B_RS01825 or WP_001272796.1) or (ECDEC6B_RS17070 and ECDEC6B_RS06250). MetaNetX MNXR69067.
- 1-hexadecanoyl-sn-glycerol 3-phosphate + Water => Glycerol 3-phosphate + proton + Hexadecanoate (n-C16:0) in the cytosol. Lysophospholipase L1 (2-acylglycerophosphotidate, n-C16:0) (EC 3.1.1.5), encoded by WP_000487654.1 or ECDEC6B_RS02910. MetaNetX MNXR69334.
- Glycerol 3-phosphate + cis-hexadec-9-enoyl-[acyl-carrier protein] (n-C16:1) => 1-hexadec-9-enoyl-sn-glycerol 3-phosphate + acyl carrier protein in the cytosol. glycerol-3-phosphate acyltransferase (C16:1) (EC 2.3.1.15), encoded by (ECDEC6B_RS01825 or WP_001272796.1) or (ECDEC6B_RS17070 and ECDEC6B_RS06250). MetaNetX MNXR82925.
- 1-hexadec-9-enoyl-sn-glycerol 3-phosphate + Water => Glycerol 3-phosphate + proton + Hexadecenoate (n-C16:1) in the cytosol. Lysophospholipase L1 (2-acylglycerophosphotidate, n-C16:1) (EC 3.1.1.5), encoded by WP_000487654.1 or ECDEC6B_RS02910. MetaNetX MNXR80380.
- Glycerol 3-phosphate + Octadecanoyl-ACP (n-C18:0ACP) => 1-octadecanoyl-sn-glycerol 3-phosphate + acyl carrier protein in the cytosol. glycerol-3-phosphate acyltransferase (C18:0) (EC 2.3.1.15), encoded by (ECDEC6B_RS01825 or WP_001272796.1) or (ECDEC6B_RS06250 and ECDEC6B_RS17070). MetaNetX MNXR82926.
- 1-octadecanoyl-sn-glycerol 3-phosphate + Octadecanoyl-ACP (n-C18:0ACP) => acyl carrier protein + 1,2-dioctadecanoyl-sn-glycerol 3-phosphate in the cytosol. 1-octadecanoyl-sn-glycerol 3-phosphate O-acyltransferase (n-C18:0) (EC 2.3.1.51), no gene assigned. MetaNetX MNXR81586.
- CTP + proton + 1,2-dioctadecanoyl-sn-glycerol 3-phosphate => CDP-1,2-dioctadecanoylglycerol + Diphosphate in the cytosol. CDP-diacylglycerol synthetase (n-C18:0) (EC 2.7.7.41), encoded by WP_000922446.1 or ECDEC6B_RS15460 or ECDEC6B_RS22325. MetaNetX MNXR82154.
- CDP-1,2-dioctadecanoylglycerol + Water => CMP + 2 proton + 1,2-dioctadecanoyl-sn-glycerol 3-phosphate in the cytosol. CDP-Diacylglycerol pyrophostatase (n-C18:0) (EC 3.6.1.26), encoded by ECDEC6B_RS02445 or WP_001326656.1. MetaNetX MNXR81886.
- CDP-1,2-dioctadecanoylglycerol + Glycerol 3-phosphate => CMP + proton + Phosphatidylglycerophosphate (dioctadecanoyl, n-C18:0) in the cytosol. Phosphatidylglycerol synthase (n-C18:0) (EC 2.7.8.5), encoded by ECDEC6B_RS12150 or WP_001160187.1 or ECDEC6B_RS15465. MetaNetX MNXR69698.
- Water + Phosphatidylglycerophosphate (dioctadecanoyl, n-C18:0) => Phosphatidylglycerol (dioctadecanoyl, n-C18:0) + hydrogenphosphate in the cytosol. phosphatidylglycerol phosphate phosphatase (n-C18:0) (EC 3.1.3.27), encoded by (ECDEC6B_RS0123700 or WP_000154044.1) or (WP_001256538.1 or ECDEC6B_RS15890). MetaNetX MNXR69686.
- CDP-1,2-dioctadecanoylglycerol + L-serine => CMP + proton + phosphatidylserine (dioctadecanoyl, n-C18:0) in the cytosol. Phosphatidylserine syntase (n-C18:0) (EC 2.7.8.8), encoded by ECDEC6B_RS08825. MetaNetX MNXR69817.
- proton + phosphatidylserine (dioctadecanoyl, n-C18:0) => Carbon dioxide + phosphatidylethanolamine (dioctadecanoyl, n-C18:0) in the cytosol. Phosphatidylserine decarboxylase (n-C18:0) (EC 4.1.1.65), encoded by ECDEC6B_RS00770. MetaNetX MNXR69806.
- 1-octadecanoyl-sn-glycerol 3-phosphate + Water => Glycerol 3-phosphate + proton + octadecanoate (n-C18:0) in the cytosol. Lysophospholipase L1 (2-acylglycerophosphotidate, n-C18:0) (EC 3.1.1.5), encoded by ECDEC6B_RS02910 or WP_000487654.1. MetaNetX MNXR69336.
- Glycerol 3-phosphate + cis-octadec-11-enoyl-[acyl-carrier protein] (n-C18:1) => 1-octadec-11-enoyl-sn-glycerol 3-phosphate + acyl carrier protein in the cytosol. glycerol-3-phosphate acyltransferase (C18:1) (EC 2.3.1.15), encoded by (WP_001272796.1 or ECDEC6B_RS01825) or (ECDEC6B_RS06250 and ECDEC6B_RS17070). MetaNetX MNXR82928.
- 1-octadec-11-enoyl-sn-glycerol 3-phosphate + Water => Glycerol 3-phosphate + proton + octadecenoate (n-C18:1) in the cytosol. Lysophospholipase L1 (2-acylglycerophosphotidate, n-C18:1) (EC 3.1.1.5), encoded by ECDEC6B_RS02910 or WP_000487654.1. MetaNetX MNXR69337.
- fa4coa,Anteiso-C15:0 CoA Anteisopentadecanoyl-CoA + Glycerol 3-phosphate + proton => 1-anteisopentadecanoyl-sn-glycerol 3-phosphate (12-methyl-tetradecanoyl, anteiso-C15) + Coenzyme A in the cytosol. anteisopentadecanoyl-glycerol-3-phosphate O-acyltransferase (EC 2.3.1.15), encoded by (WP_001272796.1 or ECDEC6B_RS01825) or (ECDEC6B_RS06250 and ECDEC6B_RS17070). MetaNetX MNXR28666.
- fa12coa,Anteiso-C17:0 CoA Anteisoheptadecanoyl-CoA + Glycerol 3-phosphate => 1-anteisoheptadecanoyl-sn-glycerol 3-phosphate (14-methyl-hexadecanoyl, anteiso-C17) + Coenzyme A in the cytosol. anteisoheptadecanoyl-glycerol-3-phosphate O-acyltransferase (EC 2.3.1.15), encoded by (WP_001272796.1 or ECDEC6B_RS01825) or (ECDEC6B_RS06250 and ECDEC6B_RS17070). MetaNetX MNXR28663.
- 1-anteisoheptadecanoyl-sn-glycerol 3-phosphate (14-methyl-hexadecanoyl, anteiso-C17) + fa12coa,Anteiso-C17:0 CoA Anteisoheptadecanoyl-CoA => Coenzyme A + 1,2-dianteisoheptadecanoyl-sn-glycerol 3-phosphate (14-methyl-hexadecanoyl, anteiso-C17) in the cytosol. anteisoheptadecanoyl-1-acylglycerol-3-phosphate O-acyltransferase (EC 2.3.1.51), no gene assigned. MetaNetX MNXR28671.
- CTP + proton + 1,2-dianteisoheptadecanoyl-sn-glycerol 3-phosphate (14-methyl-hexadecanoyl, anteiso-C17) => CDP-1,2-dianteisoheptadecanoylglycerol (14-methyl-hexadecanoyl, anteiso-C17) + Diphosphate in the cytosol. anteisoheptadecanoyl-phosphatidate cytidylyltransferase (EC 2.7.7.41), encoded by ECDEC6B_RS22325 or WP_000922446.1 or ECDEC6B_RS15460. MetaNetX MNXR80502.
- CDP-1,2-dianteisoheptadecanoylglycerol (14-methyl-hexadecanoyl, anteiso-C17) + Glycerol 3-phosphate => CMP + proton + Phosphatidylglycerophosphate (14-methyl-hexadecanoyl, anteiso-C17) in the cytosol. anteisoheptadecanoyl-CDPdiacylglycerolsn-glycerol-3-phosphate 3-phosphatidyltransferase (EC 2.7.8.5), encoded by ECDEC6B_RS12150 or WP_001160187.1 or ECDEC6B_RS15465. MetaNetX MNXR28717.
- Water + Phosphatidylglycerophosphate (14-methyl-hexadecanoyl, anteiso-C17) => Phosphatidylglycerol (14-methyl-hexadecanoyl, anteiso-C17) + hydrogenphosphate in the cytosol. anteisoheptadecanoyl-Phosphatidylglycerophosphate phosphohydrolase (EC 3.1.3.27), encoded by (ECDEC6B_RS0123700 or WP_000154044.1) or (WP_001256538.1 or ECDEC6B_RS15890). MetaNetX MNXR28723.
- CDP-1,2-dianteisoheptadecanoylglycerol (14-methyl-hexadecanoyl, anteiso-C17) + L-serine => CMP + proton + Phosphatidylserine (14-methyl-hexadecanoyl, anteiso-C17) in the cytosol. anteisoheptadecanoyl-CDPdiacylglycerol-serine O-phosphatidyltransferase (EC 2.7.8.8), encoded by ECDEC6B_RS08825. MetaNetX MNXR28684.
- proton + Phosphatidylserine (14-methyl-hexadecanoyl, anteiso-C17) => Carbon dioxide + Phosphatidylethanolamine (14-methyl-hexadecanoyl, anteiso-C17) in the cytosol. anteisoheptadecanoyl-phosphatidylserine decarboxylase (EC 4.1.1.65), encoded by ECDEC6B_RS00770. MetaNetX MNXR28690.
- Glycerol 3-phosphate + proton + fa6coa,Iso-C16:0 CoA Isohexadecanoyl-CoA => 1-isohexadecanoyl-sn-glycerol 3-phosphate (14-methyl-pentadecanoyl, iso-C16) + Coenzyme A in the cytosol. isohexadecanoyl-glycerol-3-phosphate O-acyltransferase (EC 2.3.1.15), encoded by (WP_001272796.1 or ECDEC6B_RS01825) or (ECDEC6B_RS06250 and ECDEC6B_RS17070). MetaNetX MNXR28667.
- Glycerol 3-phosphate + fa11coa, Iso-C17:0 CoA Isoheptadecanoyl-CoA => 1-isoheptadecanoyl-sn-glycerol 3-phosphate (15-methyl-hexadecanoyl, iso-C17) + Coenzyme A in the cytosol. isoheptadecanoyl-glycerol-3-phosphate O-acyltransferase (EC 2.3.1.15), encoded by (WP_001272796.1 or ECDEC6B_RS01825) or (ECDEC6B_RS06250 and ECDEC6B_RS17070). MetaNetX MNXR28662.
- CTP + Glycerol 3-phosphate + proton => CDPglycerol + Diphosphate in the cytosol. glycerol-3-phosphate cytidylyltransferase (EC 2.7.7.39), encoded by WP_000859525.1 or ECDEC6B_RS21960. MetaNetX MNXR99874.
- Glycerol 3-phosphate + Nicotinamide adenine dinucleotide <=> Dihydroxyacetone phosphate + proton + Nicotinamide adenine dinucleotide - reduced in the cytosol. Glycerol-3-Phosphate Dehydrogenase (NAD) (EC 1.1.1.94), encoded by ECDEC6B_RS04035 or ECDEC6B_RS04035. MetaNetX MNXR2438.
- Dihydroxyacetone phosphate + Water => glycerone + hydrogenphosphate in the cytosol. Alkaline Phosphatase (EC 3.1.3.1), encoded by WP_000814403.1 or ECDEC6B_RS21110. MetaNetX MNXR662.
- Acyl coenzyme A + Dihydroxyacetone phosphate <=> 1-acylglycerone 3-phosphate(2-) + Coenzyme A + proton in the cytosol. Acyl-CoA:glycerone-phosphate O-acyltransferase, encoded by WP_001122777.1 or ECDEC6B_RS01960.
- Glycerol 3-phosphate + Nicotinamide adenine dinucleotide phosphate => Dihydroxyacetone phosphate + proton + Nicotinamide adenine dinucleotide phosphate - reduced in the cytosol. glycerol-3-phosphate dehydrogenase (NADP) (EC 1.1.1.94), encoded by ECDEC6B_RS04035 or ECDEC6B_RS04035. Rhea 11099; KEGG R00844; MetaNetX MNXR99877.
- Glycerol 3-phosphate + Ubiquinone-8 => Dihydroxyacetone phosphate + Ubiquinol-8 in the cytosol. glycerol-3-phosphate dehydrogenase (ubiquinone-8) (EC 1.1.99.5), encoded by (ECDEC6B_RS04880 or WP_000448136.1) or ((ECDEC6B_RS10255 or WP_001209927.1) and (WP_000857277.1 or ECDEC6B_RS10260)). MetaNetX MNXR69074.
- Glycerol 3-phosphate + Menaquinone 8 => Dihydroxyacetone phosphate + Menaquinol 8 in the cytosol. glycerol-3-phosphate dehydrogenase (menaquinone-8) (EC 1.1.99.5), encoded by (ECDEC6B_RS04880 or WP_000448136.1) or ((WP_001209927.1 or ECDEC6B_RS10255) and (ECDEC6B_RS10260 or WP_000857277.1)). MetaNetX MNXR26706.
- 2-Demethylmenaquinone 8 + Glycerol 3-phosphate => 2-Demethylmenaquinol 8 + Dihydroxyacetone phosphate in the cytosol. glycerol-3-phosphate dehydrogenase (demethylmenaquinone-8) (EC 1.1.99.5), encoded by (ECDEC6B_RS04880 or WP_000448136.1) or ((ECDEC6B_RS10260 or WP_000857277.1) and (ECDEC6B_RS10255 or WP_001209927.1)). MetaNetX MNXR69075.
- Flavin adenine dinucleotide oxidized + Glycerol 3-phosphate => Dihydroxyacetone phosphate + Flavin adenine dinucleotide reduced in the cytosol. glycerol 3 phosphate dehydrogenase FAD irreversible, encoded by (WP_001209927.1 or ECDEC6B_RS10255) or (WP_000448136.1 or ECDEC6B_RS04880) or (WP_000857277.1 or ECDEC6B_RS10260).
- CDP-1,2-didodecanoylglycerol + Glycerol 3-phosphate => CMP + proton + Phosphatidylglycerophosphate (didodecanoyl, n-C12:0) in the cytosol. Phosphatidylglycerol synthase (n-C12:0) (EC 2.7.8.5), encoded by ECDEC6B_RS12150 or ECDEC6B_RS15465 or WP_001160187.1. MetaNetX MNXR69692.
- Water + Phosphatidylglycerophosphate (didodecanoyl, n-C12:0) => Phosphatidylglycerol (didodecanoyl, n-C12:0) + hydrogenphosphate in the cytosol. phosphatidylglycerol phosphate phosphatase (n-C14:0) (EC 3.1.3.27), encoded by (WP_000154044.1 or ECDEC6B_RS0123700) or (WP_001256538.1 or ECDEC6B_RS15890). MetaNetX MNXR69680.
- CDP-1,2-ditetradecanoylglycerol + Glycerol 3-phosphate => CMP + proton + Phosphatidylglycerophosphate (ditetradecanoyl, n-C14:0) in the cytosol. Phosphatidylglycerol synthase (n-C14:0) (EC 2.7.8.5), encoded by ECDEC6B_RS12150 or WP_001160187.1 or ECDEC6B_RS15465. MetaNetX MNXR69693.
- Water + Phosphatidylglycerophosphate (ditetradecanoyl, n-C14:0) => Phosphatidylglycerol (ditetradecanoyl, n-C14:0) + hydrogenphosphate in the cytosol. phosphatidylglycerol phosphate phosphatase (n-C14:0) (EC 3.1.3.27), encoded by (ECDEC6B_RS0123700 or WP_000154044.1) or (WP_001256538.1 or ECDEC6B_RS15890). MetaNetX MNXR94243.
- CDP-1,2-ditetradec-7-enoylglycerol + Glycerol 3-phosphate => CMP + proton + Phosphatidylglycerophosphate (ditetradec-7-enoyl, n-C14:1) in the cytosol. Phosphatidylglycerol synthase (n-C14:1) (EC 2.7.8.5), encoded by ECDEC6B_RS15465 or WP_001160187.1 or ECDEC6B_RS12150. MetaNetX MNXR69694.
- Water + Phosphatidylglycerophosphate (ditetradec-7-enoyl, n-C14:1) => Phosphatidylglycerol (ditetradec-7-enoyl, n-C14:1) + hydrogenphosphate in the cytosol. phosphatidylglycerol phosphate phosphatase (n-C14:1) (EC 3.1.3.27), encoded by (ECDEC6B_RS0123700 or WP_000154044.1) or (WP_001256538.1 or ECDEC6B_RS15890). MetaNetX MNXR94244.
- CDP-1,2-dihexadecanoylglycerol + Glycerol 3-phosphate => CMP + proton + Phosphatidylglycerophosphate (dihexadecanoyl, n-C16:0) in the cytosol. Phosphatidylglycerol synthase (n-C16:0) (EC 2.7.8.5), encoded by ECDEC6B_RS15465 or WP_001160187.1 or ECDEC6B_RS12150. MetaNetX MNXR69695.
- Water + Phosphatidylglycerophosphate (dihexadecanoyl, n-C16:0) => Phosphatidylglycerol (dihexadecanoyl, n-C16:0) + hydrogenphosphate in the cytosol. phosphatidylglycerol phosphate phosphatase (n-C16:0) (EC 3.1.3.27), encoded by (ECDEC6B_RS0123700 or WP_000154044.1) or (ECDEC6B_RS15890 or WP_001256538.1). MetaNetX MNXR69683.
- CDP-1,2-dihexadec-9-enoylglycerol + Glycerol 3-phosphate => CMP + proton + Phosphatidylglycerophosphate (dihexadec-9-enoyl, n-C16:1) in the cytosol. Phosphatidylglycerol synthase (n-C16:1) (EC 2.7.8.5), encoded by ECDEC6B_RS12150 or ECDEC6B_RS15465 or WP_001160187.1. MetaNetX MNXR69697.
- Water + Phosphatidylglycerophosphate (dihexadec-9-enoyl, n-C16:1) => Phosphatidylglycerol (dihexadec-9-enoyl, n-C16:1) + hydrogenphosphate in the cytosol. phosphatidylglycerol phosphate phosphatase (n-C16:1) (EC 3.1.3.27), encoded by (WP_000154044.1 or ECDEC6B_RS0123700) or (ECDEC6B_RS15890 or WP_001256538.1). MetaNetX MNXR69685.
- CDP-1,2-dioctadec-11-enoylglycerol + Glycerol 3-phosphate => CMP + proton + Phosphatidylglycerophosphate (dioctadec-11-enoyl, n-C18:1) in the cytosol. Phosphatidylglycerol synthase (n-C18:1) (EC 2.7.8.5), encoded by ECDEC6B_RS12150 or ECDEC6B_RS15465 or WP_001160187.1. MetaNetX MNXR69699.
- Water + Phosphatidylglycerophosphate (dioctadec-11-enoyl, n-C18:1) => Phosphatidylglycerol (dioctadec-11-enoyl, n-C18:1) + hydrogenphosphate in the cytosol. phosphatidylglycerol phosphate phosphatase (n-C18:1) (EC 3.1.3.27), encoded by (WP_000154044.1 or ECDEC6B_RS0123700) or (WP_001256538.1 or ECDEC6B_RS15890). MetaNetX MNXR69687.
- CDP-1,2-dianteisopentadecanoylglycerol (12-methyl-tetradecanoyl, anteiso-C15) + Glycerol 3-phosphate => CMP + proton + Phosphatidylglycerophosphate (12-methyl-tetradecanoyl, anteiso-C15) in the cytosol. anteisopentadecanoyl-CDPdiacylglycerolsn-glycerol-3-phosphate 3-phosphatidyltransferase (EC 2.7.8.5), encoded by WP_001160187.1 or ECDEC6B_RS15465 or ECDEC6B_RS12150. MetaNetX MNXR28720.
- Water + Phosphatidylglycerophosphate (12-methyl-tetradecanoyl, anteiso-C15) => Phosphatidylglycerol (12-methyl-tetradecanoyl, anteiso-C15) + hydrogenphosphate in the cytosol. anteisopentadecanoyl-Phosphatidylglycerophosphate phosphohydrolase (EC 3.1.3.27), encoded by (WP_000154044.1 or ECDEC6B_RS0123700) or (ECDEC6B_RS15890 or WP_001256538.1). MetaNetX MNXR28726.
- CDP-1,2-diisotetradecanoylglycerol (12-methyl-tridecanoyl, iso-C14) + Glycerol 3-phosphate => CMP + proton + Phosphatidylglycerophosphate (12-methyltridecanoyl, iso-C14) in the cytosol. isotetradecanoyl-CDPdiacylglycerolsn-glycerol-3-phosphate 3-phosphatidyltransferase (EC 2.7.8.5), encoded by ECDEC6B_RS15465 or WP_001160187.1 or ECDEC6B_RS12150. MetaNetX MNXR28718.
- Water + Phosphatidylglycerophosphate (12-methyltridecanoyl, iso-C14) => Phosphatidylglycerol (12-methyltridecanoyl, iso-C14) + hydrogenphosphate in the cytosol. isotetradecanoyl-Phosphatidylglycerophosphate phosphohydrolase (EC 3.1.3.27), encoded by (ECDEC6B_RS0123700 or WP_000154044.1) or (WP_001256538.1 or ECDEC6B_RS15890). MetaNetX MNXR28724.
- CDP-1,2-diisopentadecanoylglycerol (13-methyl-tetradecanoyl, iso-C15) + Glycerol 3-phosphate => CMP + proton + Phosphatidylglycerophosphate (13-methyltetradecanoyl, iso-C15) in the cytosol. isopentadecanoyl-CDPdiacylglycerolsn-glycerol-3-phosphate 3-phosphatidyltransferase (EC 2.7.8.5), encoded by ECDEC6B_RS12150 or ECDEC6B_RS15465 or WP_001160187.1. MetaNetX MNXR28719.
- Water + Phosphatidylglycerophosphate (13-methyltetradecanoyl, iso-C15) => Phosphatidylglycerol (13-methyltetradecanoyl, iso-C15) + hydrogenphosphate in the cytosol. isopentadecanoyl-Phosphatidylglycerophosphate phosphohydrolase (EC 3.1.3.27), encoded by (ECDEC6B_RS0123700 or WP_000154044.1) or (WP_001256538.1 or ECDEC6B_RS15890). MetaNetX MNXR28725.
- CDP-1,2-diisohexadecanoylglycerol (14-methyl-pentadecanoyl, iso-C16) + Glycerol 3-phosphate => CMP + proton + Phosphatidylglycerophosphate (14-methylpentadecanoyl, iso-C16) in the cytosol. isohexadecanoyl-CDPdiacylglycerolsn-glycerol-3-phosphate 3-phosphatidyltransferase (EC 2.7.8.5), encoded by WP_001160187.1 or ECDEC6B_RS15465 or ECDEC6B_RS12150. MetaNetX MNXR28721.
- Water + Phosphatidylglycerophosphate (14-methylpentadecanoyl, iso-C16) => Phosphatidylglycerol (14-methylpentadecanoyl, iso-C16) + hydrogenphosphate in the cytosol. isohexadecanoyl-Phosphatidylglycerophosphate phosphohydrolase (EC 3.1.3.27), encoded by (ECDEC6B_RS0123700 or WP_000154044.1) or (WP_001256538.1 or ECDEC6B_RS15890). MetaNetX MNXR28727.
- CDP-1,2-diisoheptadecanoylglycerol (15-methyl-hexadecanoyl, iso-C17) + L-serine => CMP + proton + Phosphatidylserine (15-methyl-hexadecanoyl, iso-C17) in the cytosol. isoheptadecanoyl-CDPdiacylglycerol-serine O-phosphatidyltransferase (EC 2.7.8.8), encoded by ECDEC6B_RS08825. MetaNetX MNXR28683.

Subsystem: Glycerophospholipid metabolism